carve_Btheta (inestm28/BioinformaticsDissertation2022): Glycolysis / Gluconeogenesis
Organism: an organism or community that the file does not name
27 reactions and 40 genes.
The model file names no subsystems; reactions are grouped by the subsystem or pathway that their identifiers have in BiGG, VMH, KEGG or MetaCyc, so a group may be only a fragment of its pathway.

1. Alcohol dehydrogenase (ethanol, NADP) (ALCD2y), EC 1.1.1.1, 1.1.1.184, 1.1.1.2, 1.1.1.21, 1.1.1.71
   Ethanol + NADP+ <-> Acetaldehyde + H+ + NADPH  (cytosol)
   Genes: WP_008765753.1 or WP_011109299.1

2. Enolase (ENO), EC 4.2.1.11
   D-Glycerate 2-phosphate <-> H2O + Phosphoenolpyruvate  (cytosol)
   Genes: WP_008760327.1

3. Pyruvate kinase (PYK), EC 2.7.1.40
   ADP + H+ + Phosphoenolpyruvate -> ATP + Pyruvate  (cytosol)
   Genes: WP_008761922.1 or WP_008762962.1

4. L-lactate dehydrogenase (LDH_L), EC 1.1.1.27
   L-Lactate + NAD+ <-> H+ + NADH + Pyruvate  (cytosol)
   Genes: WP_008763609.1

5. Pyruvate dehydrogenase (PDH), EC 1.2.1.51, 1.2.4.1, 1.8.1.4, 2.3.1.12
   CoA + NAD+ + Pyruvate -> Acetyl-CoA + CO2 + NADH  (cytosol)
   Genes: WP_008766155.1 or WP_011108698.1 or (WP_008766152.1 and WP_008766153.1 and WP_011108698.1)

6. Pyruvate-ferredoxin oxidoreductase (POR_syn), EC 1.2.7.1, 1.2.7.11
   CoA + 2 Oxidized ferredoxin + Pyruvate -> Acetyl-CoA + CO2 + 2 Reduced ferredoxin + H+  (cytosol)
   Genes: WP_008760622.1 and WP_008767789.1

7. Glucose-1-phosphatase (G1PP), EC 3.1.3.10
   D-Glucose 1-phosphate + H2O -> D-Glucose + Phosphate  (cytosol)
   Genes: WP_008761607.1 or WP_011108784.1

8. Aldose 1-epimerase (glucose) (GALM1)
   D-Glucose (glc__bD_c) <-> D-Glucose (glc__D_c)  (cytosol)
   Genes: WP_008766110.1 or WP_011108863.1

9. GalMr_2
   Alpha D-glucose <-> D-Glucose  (cytosol)
   Genes: WP_008767778.1

10. Hexokinase (D-glucose:ATP) (HEX1), EC 2.7.1.1, 2.7.1.2
   ATP + D-Glucose -> ADP + D-Glucose 6-phosphate + H+  (cytosol)
   Genes: WP_008763623.1 or WP_008766590.1 or WP_011107265.1 or WP_011108294.1 or WP_011109361.1

11. Glucose-6-phosphate isomerase (PGI), EC 5.3.1.9
   D-Glucose 6-phosphate <-> D-Fructose 6-phosphate  (cytosol)
   Genes: WP_008759774.1

12. Fructose 6-phosphate aldolase (F6PA), EC 4.1.2
   D-Fructose 6-phosphate <-> Dihydroxyacetone + Glyceraldehyde 3-phosphate  (cytosol)

13. Fructose-bisphosphate aldolase (FBA), EC 4.1.2.13
   D-Fructose 1,6-bisphosphate <-> Dihydroxyacetone phosphate + Glyceraldehyde 3-phosphate  (cytosol)
   Genes: WP_004295283.1 or WP_008763359.1

14. Triose-phosphate isomerase (TPI), EC 5.3.1.1
   Dihydroxyacetone phosphate <-> Glyceraldehyde 3-phosphate  (cytosol)
   Genes: WP_008760849.1 or WP_008763375.1

15. Glyceraldehyde-3-phosphate dehydrogenase (GAPD), EC 1.2.1.12, 1.2.1.59
   Glyceraldehyde 3-phosphate + NAD+ + Phosphate <-> 3-Phospho-D-glyceroyl phosphate + H+ + NADH  (cytosol)
   Genes: WP_008759940.1

16. Phosphoglycerate kinase (PGK), EC 2.7.2.3
   3-Phospho-D-glycerate + ATP <-> 3-Phospho-D-glyceroyl phosphate + ADP  (cytosol)
   Genes: WP_008763375.1

17. Glucose 6 phosphate isomerase (G6PI3), EC 5.3.1.9
   Beta D glucose 6 phosphate <-> D-Fructose 6-phosphate  (cytosol)
   Genes: WP_008759774.1

18. Phosphofructokinase (PFK), EC 2.7.1.11
   ATP + D-Fructose 6-phosphate -> ADP + D-Fructose 1,6-bisphosphate + H+  (cytosol)
   Genes: WP_004295279.1 or WP_008760603.1 or WP_008761048.1 or WP_008767561.1

19. Fructose-bisphosphatase (FBP), EC 3.1.3.11
   D-Fructose 1,6-bisphosphate + H2O -> D-Fructose 6-phosphate + Phosphate  (cytosol)
   Genes: WP_008763412.1 or WP_011108784.1

20. Glucose-6-phosphateisomerase,glycosome (PGI1c)
   Alpha-D-glucose 6 phosphate <-> D-Fructose 6-phosphate  (cytosol)
   Genes: WP_008759774.1

21. Glycine-cleavage complex (GCCc), EC 1.8.1.4
   Dihydrolipolprotein H2S2X + NAD+ -> H+ + Lipoylprotein S2X + NADH  (cytosol)
   Genes: WP_011108698.1 or (WP_008766155.1 and WP_011108698.1)

22. Glucose-1-phosphate adenylyltransferase (GLGC), EC 2.7.7.27
   ATP + D-Glucose 1-phosphate + H+ -> ADPglucose + Diphosphate  (cytosol)
   Genes: WP_008767813.1

23. Glucokinase/hexokinase (glc-A) (GLUKA_1)
   ATP + Alpha D-glucose -> ADP + Alpha-D-glucose 6 phosphate + H+  (cytosol)
   Genes: WP_008766590.1 or WP_011107265.1

24. Phosphoglucomutase (PGCM), EC 5.4.2.2, 5.4.2.5
   D-Glucose 1-phosphate <-> Alpha-D-glucose 6 phosphate  (cytosol)
   Genes: WP_008767964.1

25. Phosphoglycerate mutase (PGM), EC 5.4.2.1, 5.4.2.11, 5.4.2.12
   D-Glycerate 2-phosphate <-> 3-Phospho-D-glycerate  (cytosol)
   Genes: WP_004295282.1 or WP_008763759.1 or WP_011107928.1 or WP_011108817.1

26. 1,4-alpha-glucan branching enzyme (glycogen -> bglycogen) (GLBRAN2), EC 2.4.1.18
   Glycogen C6H10O5 -> Branching glycogen  (cytosol)
   Genes: WP_011107440.1

27. Glycogen debranching enzyme (bglycogen -> glycogen) (GLDBRAN2), EC 2.4.1.18
   Branching glycogen -> Glycogen C6H10O5  (cytosol)

Genes: WP_008765753.1, WP_011109299.1, WP_008760327.1, WP_004295283.1, WP_008763359.1, WP_008763412.1, WP_011108784.1, WP_008761607.1, WP_008759774.1, WP_008766110.1, WP_011108863.1, WP_008759940.1, WP_011108698.1, WP_008766155.1, WP_011107440.1, WP_008767813.1, WP_008766590.1, WP_011107265.1, WP_008767778.1, WP_008763623.1, WP_011108294.1, WP_011109361.1, WP_008763609.1, WP_008766152.1, WP_008766153.1, WP_004295279.1, WP_008760603.1, WP_008761048.1, WP_008767561.1, WP_008767964.1, WP_008763375.1, WP_004295282.1, WP_008763759.1, WP_011107928.1, WP_011108817.1, WP_008760622.1, WP_008767789.1, WP_008761922.1, WP_008762962.1, WP_008760849.1